One subsystem of AGORA2 Salmonella enterica subsp enterica serovar Agona str 53 F 08, a genome-scale metabolic model of Salmonella enterica subsp enterica serovar Agona str 53 F 08, version 2.01: 35 reactions and 39 genes.

1. acyl-CoA dehydrogenase (Isobutiryl-CoA), EC 1.3.8.1
   2 isobutyryl-CoA(4-) + O2 -> 2 2-Methylprop-2-enoyl-CoA + 2 H2O  (cytosol)
   Genes: SA53_RS24630
   MetaNetX MNXR428

2. (2S)-alpha-Leucine 2,3-aminomutase
   L-leucine <-> (3R)-beta-Leucine  (cytosol)
   Genes: SA53_RS07335

3. dihydroxy-acid dehydratase (2,3-dihydroxy-3-methylbutanoate), EC 4.2.1.9
   (R)-2,3-Dihydroxy-3-methylbutanoate -> 3-methyl-2-oxobutanoate + H2O  (cytosol)
   Genes: 1265676.3.3861.peg
   MetaNetX MNXR68691

4. 3-methyl-2-oxobutanoate synthase, EC 2.3.3.13, 4.1.3.12
   3-Carboxy-3-hydroxy-4-methylpentanoate + CoA + H+ <-> 3-methyl-2-oxobutanoate + Acetyl-CoA + H2O  (cytosol)
   Genes: 1265676.3.2191.peg
   MetaNetX MNXR3135

5. Valine Transaminase, EC 2.6.1.42, 2.6.1.6
   2-Oxoglutarate + L-valine <-> 3-methyl-2-oxobutanoate + L-glutamate  (cytosol)
   Genes: 1265676.3.3862_18.peg
   KEGG R01214; MetaNetX MNXR96230

6. Valine-pyruvate aminotransferase, reversible, EC 2.6.1.66
   Pyruvate + L-valine <-> 3-methyl-2-oxobutanoate + L-alanine  (cytosol)
   Genes: 1265676.3.1445.peg
   MetaNetX MNXR5342

7. Isoleucine Transaminase, EC 2.6.1.42
   2-Oxoglutarate + L-isoleucine <-> 3-methyl-2-oxopentanoate + L-glutamate  (cytosol)
   Genes: 1265676.3.3862_18.peg
   Rhea 24804; KEGG R02199; MetaNetX MNXR96228

8. 2-oxoisovalerate dehydrogenase (acylating; 3-methyl-2-oxopentanoate), EC 1.2.1.25
   3-methyl-2-oxopentanoate + CoA + NAD+ -> 2-methylbutanoyl-CoA(4-) + CO2 + NADH  (cytosol)
   MetaNetX MNXR79602

9. (S)-2-methylbutanoyl-CoA:oxygen 2,3-oxidoreductase, EC 1.3.8.1
   2 2-methylbutanoyl-CoA(4-) + O2 -> 2 2-methylcrotonoyl-CoA(4-) + 2 H2O  (cytosol)
   Genes: SA53_RS24630
   MetaNetX MNXR79601

10. Leucine Transaminase, EC 2.6.1.42, 2.6.1.6, 2.6.1.67
   2-Oxoglutarate + L-leucine <-> 4-methyl-2-oxopentanoate + L-glutamate  (cytosol)
   Genes: 1265676.3.3862_18.peg
   Rhea 18324; KEGG R01090; MetaNetX MNXR96229

11. 2-oxoisovalerate dehydrogenase (acylating; 4-methyl-2-oxopentaoate), EC 1.2.1.25
   4-methyl-2-oxopentanoate + CoA + NAD+ <-> CO2 + Isovaleryl-CoA + NADH  (cytosol)
   MetaNetX MNXR3955

12. 3 hydroxyisobutyrate dehydrogenase, EC 1.1.1.31
   3-hydroxy-2-methylpropanoate + NAD+ -> 2-methyl-3-oxopropanoate + H+ + NADH  (cytosol)
   Genes: SA53_RS23820 or SA53_RS07725
   MetaNetX MNXR2960

13. methylmalonate-semialdehyde dehydrogenase, EC 1.2.1.27
   2-methyl-3-oxopropanoate + CoA + NAD+ -> CO2 + NADH + Propanoyl-CoA  (cytosol)
   Genes: SA53_RS25520
   MetaNetX MNXR3609

14. (2R,3S)-3-methylmalate:NAD+ oxidoreductase
   D-erythro-3-Methylmalate + NAD+ -> 2-Oxobutanoate + CO2 + NADH  (cytosol)
   Genes: 1265676.3.2190.peg

15. (S)-2-Aceto-2-hydroxybutanoate pyruvate-lyase (carboxylating), EC 2.2.1.6
   2-Oxobutanoate + Hydroxy ethyl Thiamin diphosphate <-> (S)-2-Aceto-2-hydroxybutanoate + Thiamine diphosphate  (cytosol)
   Genes: 1265676.3.1304_6.peg or 1265676.3.1305_7.peg or 1265676.3.2193_6.peg or 1265676.3.2194_7.peg or 1265676.3.3863_7.peg or 1265676.3.3864_6.peg
   MetaNetX MNXR79679

16. (S)-2-Aceto-2-hydroxybutanoate isomerase, EC 1.1.1.86, 5.4.99.3
   (S)-2-Aceto-2-hydroxybutanoate <-> (R)-3-Hydroxy-3-methyl-2-oxopentanoate  (cytosol)
   Genes: (SA53_RS24155 or WP_000024941.1) or (WP_000024941.1 or SA53_RS24155)
   MetaNetX MNXR76597

17. (R)-2,3-Dihydroxy-3-methylpentanoate:NADP+ oxidoreductase, EC 1.1.1.86
   (R)-2,3-Dihydroxy-3-methylpentanoate + NADP+ <-> (R)-3-Hydroxy-3-methyl-2-oxopentanoate + H+ + NADPH  (cytosol)
   Genes: (WP_000024941.1 or SA53_RS24155) or (SA53_RS24155 or WP_000024941.1)
   MetaNetX MNXR83171

18. ketol-acid reductoisomerase (2-Acetolactate), EC 1.1.1.86
   (S)-2-Aceto-2-hydroxybutanoate + H+ + NADPH <-> (R)-2,3-Dihydroxy-3-methylpentanoate + NADP+  (cytosol)
   Genes: 1265676.3.3856.peg

19. Dihydroxy-acid dehydratase (2,3-dihydroxy-3-methylpentanoate), EC 4.2.1.9
   (R)-2,3-Dihydroxy-3-methylpentanoate -> 3-methyl-2-oxopentanoate + H2O  (cytosol)
   Genes: 1265676.3.3861.peg
   MetaNetX MNXR79704

20. pyruvatethiamin diphosphate acetaldehydetransferase, EC 2.2.1.6
   H+ + Pyruvate + Thiamine diphosphate -> CO2 + Hydroxy ethyl Thiamin diphosphate  (cytosol)
   Genes: SA53_RS07810 or ((SA53_RS24195 or SA53_RS12710 or SA53_RS16725) and (SA53_RS24190 or WP_001563086.1 or SA53_RS16730 or SA53_RS12715)) or SA53_RS16915 or WP_000168438.1 or SA53_RS07810
   MetaNetX MNXR73600

21. 2-Acetolactate pyruvate-lyase (carboxylating), EC 2.2.1.6
   (S)-2-Acetolactate + Thiamine diphosphate <-> Hydroxy ethyl Thiamin diphosphate + Pyruvate  (cytosol)
   Genes: 1265676.3.1304_6.peg or 1265676.3.1305_7.peg or 1265676.3.2193_6.peg or 1265676.3.2194_7.peg or 1265676.3.3863_7.peg or 1265676.3.3864_6.peg
   MetaNetX MNXR70454

22. acetolactate synthase, EC 2.2.1.6
   H+ + 2 Pyruvate -> (S)-2-Acetolactate + CO2  (cytosol)
   Genes: WP_000168438.1
   MetaNetX MNXR68259

23. (S)-2-Acetolactate isomerase, EC 5.4.99.3, 1.1.1.86
   (S)-2-Acetolactate <-> 2-Oxo-3-hydroxyisovalerate  (cytosol)
   Genes: 1265676.3.3856.peg
   MetaNetX MNXR74397

24. ketol-acid reductoisomerase (2,3-dihydroxy-3-methylbutanoate), EC 1.1.1.86
   (R)-2,3-Dihydroxy-3-methylbutanoate + NADP+ <-> 2-Oxo-3-hydroxyisovalerate + H+ + NADPH  (cytosol)
   Genes: 1265676.3.3856.peg
   MetaNetX MNXR74267

25. ketol-acid reductoisomerase (2,3-dihydroxy-3-methylbutanoate), EC 1.1.1.86
   (R)-2,3-Dihydroxy-3-methylbutanoate + NADP+ <-> (S)-2-Acetolactate + H+ + NADPH  (cytosol)
   Genes: 1265676.3.3856.peg
   MetaNetX MNXR69294

26. Lipoamide synthase, EC 1.2.4.1
   S-Acetyldihydrolipoamide + Thiamine diphosphate -> Hydroxy ethyl Thiamin diphosphate + lipoamide  (cytosol)
   Genes: SA53_RS16915
   MetaNetX MNXR79609

27. 3-isopropylmalate dehydrogenase (EC 1.1.1.85)
   3-Carboxy-2-hydroxy-4-methylpentanoate + NAD+ <-> 3-Carboxy-4-methyl-2-oxopentanoate + H+ + NADH  (cytosol)
   Genes: 1265676.3.2190.peg
   MetaNetX MNXR3132

28. 2-Oxo-4-methyl-3-carboxypentanoate decarboxylation, EC 1.1.1.85
   3-Carboxy-4-methyl-2-oxopentanoate + H+ -> 4-methyl-2-oxopentanoate + CO2  (cytosol)
   MetaNetX MNXR3962

29. 3-isopropylmalate dehydratase, EC 4.2.1.33
   3-Carboxy-2-hydroxy-4-methylpentanoate <-> 2-Isopropylmaleate + H2O  (cytosol)
   Genes: 1265676.3.2188_16.peg or 1265676.3.2189_15.peg or 1265676.3.2564_15.peg or 1265676.3.2565_16.peg
   MetaNetX MNXR3134

30. 2-isopropylmalate hydratase, EC 4.2.1.33
   2-Isopropylmaleate + H2O <-> 3-Carboxy-3-hydroxy-4-methylpentanoate  (cytosol)
   Genes: 1265676.3.2188_16.peg or 1265676.3.2189_15.peg or 1265676.3.2564_15.peg or 1265676.3.2565_16.peg
   MetaNetX MNXR3133

31. 2-Methylacetyl-CoA thiolase, EC 2.3.1.16
   2-methylacetoacetyl-CoA(4-) + CoA -> Acetyl-CoA + Propanoyl-CoA  (cytosol)
   Genes: WP_001248128.1 or WP_000438781.1 or SA53_RS07730 or SA53_RS23825
   MetaNetX MNXR342

32. (2R,3S)-2-methylmalyl-CoA hydro-lyase (2-methylfumaryl-CoA-forming)
   L-erythro-3-Methylmalyl-CoA <-> H2O + H+ + Mesaconyl-CoA  (cytosol)
   Genes: SA53_RS07725 or SA53_RS23820

33. methylmalonate-semialdehyde dehydrogenase (propanol), EC 1.2.1.27
   CoA + NAD+ + Propanal -> H+ + NADH + Propanoyl-CoA  (cytosol)
   Genes: SA53_RS21385
   MetaNetX MNXR3606

34. methylmalonate-semialdehyde dehydrogenase (malonic semialdehyde), EC 1.2.1.27
   CoA + 3-oxopropanoate + NAD+ -> Acetyl-CoA + CO2 + NADH  (cytosol)
   Genes: SA53_RS25520
   MetaNetX MNXR3607

35. L-Valine carboxy-lyase
   H+ + L-valine <-> CO2 + Isobutylamine  (cytosol)
   Genes: WP_000992186.1

Subsystem: Valine, leucine, and isoleucine metabolism